121114_Recon2betaRecon (opencobra/cobratoolbox), a genome-scale metabolic model of Homo sapiens: subsystems with one or two reactions

Stilbene, coumarine and lignin synthesis
1. beta-D-Glucosyl-2-coumarinate glucohydrolase, EC 3.2.1.21
   H2O + cis-beta-D-Glucosyl-2-hydroxycinnamate => proton + cis-2-coumarate + D-glucose  (cytosol)
   Genes: GBA3
   Evidence: PMID 6796580
2. 4-Coumarate:oxygen oxidoreductase, EC 1.14.18.1
   O2 + 2 trans-4-coumarate => 2 trans-caffeate  (cytosol)
   Genes: TYR

Lipoate metabolism
1. RE2459, EC 3.1.1.13
   H2O + proton + lipoyllysine <=> L-lysinium(1+) + Lipoate  (cytosol)
   Evidence: PMID 2502979
2. RE1944, EC 2.7.7.63, 6.3.1.20
   ATP(4-) + Lipoate <=> Diphosphate + lipoyl-AMP(1-)  (cytosol)
   Evidence: PMID 10103005